Vitamin A metabolism in Streptococcus mutans T4
Subsystem of AGORA2 Streptococcus mutans T4, a genome-scale metabolic model of Streptococcus mutans T4, version 2.01. It holds 4 reactions and 5 genes.

reaction | equation | compartment | EC | gene rule | PMID
Retinol Dehydrogenase (All-Trans) | NAD+ + All-trans-Retinol <-> H+ + NADH + All-trans-Retinal | cytosol | 1.1.1.1, 1.1.1.105 | SMU63_RS00900 or SMU63_RS04335 | -
Retinol Isomerase (11-Cis) | All-trans-Retinol <-> 11-cis-retinol | cytosol | 5.2.1.7 | tpiA [WP_002263313.1] | -
Long-Chain-Alcohol O-Fatty-Acyltransferase | Palmitoyl-CoA (n-C16:0CoA) + 11-cis-retinol <-> 11-Cis-Retinyl-Palmitate + CoA | cytosol | 2.3.1.75, 2.3.1.76, 2.3.1.135 | SMU63_RS08925 or WP_002262295.1 | -
Acyl-CoA:retinol O-acyltransferase | Acyl coenzyme A + All-trans-Retinol <-> Retinyl Ester + CoA + H+ | cytosol | - | SMU63_RS08925 or WP_002262295.1 | -